A KEGG organism pathway
Organism: Anoxybacillus sp. PDR2 (Prokaryotes > Bacteria > Bacilli > Anoxybacillus)
Derived from the reference map by orthology, which does not show that the pathway is active here.

[Reaction sequence 1 (genes listed for only part of it)]
1. 3,4-Dihydroxyphenylacetate => 2-Hydroxy-5-carboxymethylmuconate semialdehyde. Reaction R03303. No gene is listed for this step.
2. 2-Hydroxy-5-carboxymethylmuconate semialdehyde => 5-Carboxymethyl-2-hydroxymuconate. 2-Hydroxy-5-carboxymethylmuconate semialdehyde + NAD+ + H2O <=> 5-Carboxymethyl-2-hydroxymuconate + NADH + H+ (R04418, EC 1.2.1.60). Catalysed by 5-carboxymethyl-2-hydroxymuconic-semialdehyde dehydrogenase: hpaE (GRQ40_05025).
3. 5-Carboxymethyl-2-hydroxymuconate <=> 5-Carboxy-2-oxohept-3-enedioate (R04379, EC 5.3.3.10). Catalysed by 5-carboxymethyl-2-hydroxymuconate isomerase: GRQ40_05075.
4. 5-Carboxy-2-oxohept-3-enedioate => 2-Hydroxyhepta-2,4-dienedioate. 5-Carboxy-2-oxohept-3-enedioate <=> 2-Hydroxyhepta-2,4-dienedioate + CO2 (R04380, EC 4.1.1.68). Catalysed by 5-oxopent-3-ene-1,2,5-tricarboxylate decarboxylase / 2-hydroxyhepta-2,4-diene-1,7-dioate isomerase: GRQ40_05065, GRQ40_05070.
5. 2-Hydroxyhepta-2,4-dienedioate => 2-Oxohept-3-enedioate. 2-Oxohept-3-enedioate <=> 2-Hydroxyhepta-2,4-dienedioate (R04134, EC 5.3.3.-). Catalysed by 5-oxopent-3-ene-1,2,5-tricarboxylate decarboxylase / 2-hydroxyhepta-2,4-diene-1,7-dioate isomerase: GRQ40_05065, GRQ40_05070.

[Further reactions]
Catechol => 2-Hydroxymuconate semialdehyde. Catechol + Oxygen <=> 2-Hydroxymuconate semialdehyde (R00816, EC 1.13.11.2). Catalysed by catechol 2,3-dioxygenase: GRQ40_03490.
2-Hydroxymuconate <=> gamma-Oxalocrotonate (R03966, EC 5.3.2.6). Catalysed by 4-oxalocrotonate tautomerase: GRQ40_17845.
4-Methylcatechol => 2-Hydroxy-5-methyl-cis,cis-muconic semialdehyde. 4-Methylcatechol + Oxygen <=> 2-Hydroxy-5-methyl-cis,cis-muconic semialdehyde (R05295, EC 1.13.11.2). Catalysed by catechol 2,3-dioxygenase: GRQ40_03490.
2-Hydroxy-5-methyl-cis,cis-muconate <=> 2-Oxo-5-methyl-cis-muconate (R05389, EC 5.3.2.6). Catalysed by 4-oxalocrotonate tautomerase: GRQ40_17845.
2,3-Dihydroxytoluene => 2-Hydroxy-6-keto-2,4-heptadienoate. 2,3-Dihydroxytoluene + Oxygen <=> 2-Hydroxy-6-keto-2,4-heptadienoate (R04089, EC 1.13.11.2). Catalysed by catechol 2,3-dioxygenase: GRQ40_03490.
4-Hydroxyphenylacetate => 3,4-Dihydroxyphenylacetate. 4-Hydroxyphenylacetate + Oxygen + NADH + H+ <=> 3,4-Dihydroxyphenylacetate + NAD+ + H2O (R02698, EC 1.14.14.9). Catalysed by 4-hydroxyphenylacetate 3-monooxygenase: hpaB (GRQ40_05030), hpaB (GRQ40_12980).
3-Vinylcatechol => 2-Hydroxy-6-oxoocta-2,4,7-trienoate. 3-Vinylcatechol + Oxygen <=> 2-Hydroxy-6-oxoocta-2,4,7-trienoate (R05404, EC 1.13.11.2). Catalysed by catechol 2,3-dioxygenase: GRQ40_03490.
1-Hydroxymethylnaphthalene => 1-Naphthaldehyde. 1-Hydroxymethylnaphthalene + NAD+ <=> 1-Naphthaldehyde + NADH + H+ (R06917, EC 1.1.1.1). Catalysed by S-(hydroxymethyl)glutathione dehydrogenase / alcohol dehydrogenase: GRQ40_05445; alcohol dehydrogenase, propanol-preferring: adhP (GRQ40_17675).
(2-Naphthyl)methanol => 2-Naphthaldehyde. (2-Naphthyl)methanol + NAD+ <=> 2-Naphthaldehyde + NADH + H+ (R06927, EC 1.1.1.1). Catalysed by S-(hydroxymethyl)glutathione dehydrogenase / alcohol dehydrogenase: GRQ40_05445; alcohol dehydrogenase, propanol-preferring: adhP.

Name of this pathway: Degradation of aromatic compounds - Anoxybacillus sp. PDR2
KEGG pathway and01220
Class: Pathway map
